bin18.mdl (vicru93/Community-scale-metabolic-modelling-in-AD): Reactions with no subsystem
Organism: an organism or community that the file does not name
75 reactions and 82 genes.

reaction | equation | compartment | EC | gene rule | PMID
FACOAL160(ISO) | ATP + CoA + fa6 → PPi + AMP + fa6coa | cytosol | 6.2.1.3 | bin18.fa_assembly.RAST.CDS.519 and bin18.fa_assembly.RAST.CDS.923 and bin18.fa_assembly.RAST.CDS.519_mRNA and bin18.fa_assembly.RAST.CDS.923_mRNA | -
isohexadecanoyl-CDPdiacylglycerol-serine O-phosphatidyltransferase | L-Serine + CDP-1,2-diisohexadecanoylglycerol → CMP + 2 H+ + Diisohexadecanoylphosphatidylserine | cytosol | 2.7.8.8 | bin18.fa_assembly.RAST.CDS.678 | -
isohexadecanoyl-phosphatidylserine decarboxylase | 2 H+ + Diisohexadecanoylphosphatidylserine → CO2 + Diisohexadecanoylphosphatidylethanolamine | cytosol | 4.1.1.65 | bin18.fa_assembly.RAST.CDS.677 | -
stearoyl-cardiolipin synthase | 2 Phosphatidylglycerol dioctadecanoyl ⇌ Glycerol + Stearoylcardiolipin (B. subtilis) | cytosol | - | bin18.fa_assembly.RAST.CDS.547_mRNA and bin18.fa_assembly.RAST.CDS.547 | -
isoheptadecanoyl-cardiolipin synthase | 2 Diisoheptadecanoylphosphatidylglycerol ⇌ Glycerol + Isoheptadecanoylcardiolipin (B. subtilis) | cytosol | - | bin18.fa_assembly.RAST.CDS.547_mRNA and bin18.fa_assembly.RAST.CDS.547 | -
anteisoheptadecanoyl-cardiolipin synthase | 2 Dianteisoheptadecanoylphosphatidylglycerol ⇌ Glycerol + Anteisoheptadecanoylcardiolipin (B. subtilis) | cytosol | - | bin18.fa_assembly.RAST.CDS.547_mRNA and bin18.fa_assembly.RAST.CDS.547 | -
myristoyl-cardiolipin synthase | 2 Phosphatidylglycerol ditetradecanoyl ⇌ Glycerol + Myristoylcardiolipin (B. subtilis) | cytosol | - | bin18.fa_assembly.RAST.CDS.547_mRNA and bin18.fa_assembly.RAST.CDS.547 | -
isohexadecanoyl-cardiolipin synthase | 2 Diisohexadecanoylphosphatidylglycerol ⇌ Glycerol + Isohexadecanoylcardiolipin (B. subtilis) | cytosol | - | bin18.fa_assembly.RAST.CDS.547_mRNA and bin18.fa_assembly.RAST.CDS.547 | -
isopentadecanoyl-cardiolipin synthase | 2 Diisopentadecanoylphosphatidylglycerol ⇌ Glycerol + Isopentadecanoylcardiolipin (B. subtilis) | cytosol | - | bin18.fa_assembly.RAST.CDS.547_mRNA and bin18.fa_assembly.RAST.CDS.547 | -
palmitoyl-cardiolipin synthase | 2 Phosphatidylglycerol dihexadecanoyl ⇌ Glycerol + Palmitoylcardiolipin (B. subtilis) | cytosol | - | bin18.fa_assembly.RAST.CDS.547_mRNA and bin18.fa_assembly.RAST.CDS.547 | -
isotetradecanoyl-cardiolipin synthase | 2 Diisotetradecanoylphosphatidylglycerol ⇌ Glycerol + Isotetradecanoylcardiolipin (B. subtilis) | cytosol | - | bin18.fa_assembly.RAST.CDS.547_mRNA and bin18.fa_assembly.RAST.CDS.547 | -
anteisopentadecanoyl-cardiolipin synthase | 2 Dianteisopentadecanoylphosphatidylglycerol ⇌ Glycerol + Anteisopentadecanoylcardiolipin (B. subtilis) | cytosol | - | bin18.fa_assembly.RAST.CDS.547_mRNA and bin18.fa_assembly.RAST.CDS.547 | -
isopentadecanoyl-CDPdiacylglycerol:sn-glycerol-3-phosphate 3-phosphatidyltransferase | Glycerol-3-phosphate + CDP-1,2-diisopentadecanoylglycerol ⇌ CMP + Diisopentadecanoylphosphatidylglycerophosphate | cytosol | 2.7.8.5 | bin18.fa_assembly.RAST.CDS.1049_mRNA and bin18.fa_assembly.RAST.CDS.1049 | -
isotetradecanoyl-CDPdiacylglycerol-serine O-phosphatidyltransferase | L-Serine + CDP-1,2-diisotetradecanoylglycerol → CMP + 2 H+ + Diisotetradecanoylphosphatidylserine | cytosol | 2.7.8.8 | bin18.fa_assembly.RAST.CDS.678 | -
isotetradecanoyl-phosphatidylserine decarboxylase | 2 H+ + Diisotetradecanoylphosphatidylserine → CO2 + Diisotetradecanoylphosphatidylethanolamine | cytosol | 4.1.1.65 | bin18.fa_assembly.RAST.CDS.677 | -
Methyltransferase | S-Adenosyl-L-methionine + Tetrahydropteroyltri-L-glutamate → S-Adenosyl-homocysteine + H+ + 5-Methyltetrahydropteroyltri-L-glutamate | cytosol | 2.1.1.- | bin18.fa_assembly.RAST.CDS.616_mRNA and bin18.fa_assembly.RAST.CDS.616 | -
Gly-Phe aminopeptidase | H2O + Gly-Phe ⇌ Glycine + L-Phenylalanine | cytosol | 3.4.11.2 | (bin18.fa_assembly.RAST.CDS.7 and bin18.fa_assembly.RAST.CDS.816_mRNA and bin18.fa_assembly.RAST.CDS.7_mRNA and bin18.fa_assembly.RAST.CDS.816) or (bin18.fa_assembly.RAST.CDS.199_mRNA and bin18.fa_assembly.RAST.CDS.199) | -
aminopeptidase | H2O + L-alanylglycine ⇌ Glycine + L-Alanine | cytosol | 3.4.13.18 | (bin18.fa_assembly.RAST.CDS.7 and bin18.fa_assembly.RAST.CDS.816_mRNA and bin18.fa_assembly.RAST.CDS.7_mRNA and bin18.fa_assembly.RAST.CDS.816) or (bin18.fa_assembly.RAST.CDS.199_mRNA and bin18.fa_assembly.RAST.CDS.199) | -
Gly-Try aminopeptidase | H2O + Gly-Tyr ⇌ Glycine + L-Tyrosine | cytosol | 3.4.11.2 | (bin18.fa_assembly.RAST.CDS.7 and bin18.fa_assembly.RAST.CDS.816_mRNA and bin18.fa_assembly.RAST.CDS.7_mRNA and bin18.fa_assembly.RAST.CDS.816) or (bin18.fa_assembly.RAST.CDS.199_mRNA and bin18.fa_assembly.RAST.CDS.199) | -
aminopeptidase | H2O + Gly-Gln ⇌ Glycine + L-Glutamine | cytosol | 3.4.13.18 | (bin18.fa_assembly.RAST.CDS.7 and bin18.fa_assembly.RAST.CDS.816_mRNA and bin18.fa_assembly.RAST.CDS.7_mRNA and bin18.fa_assembly.RAST.CDS.816) or (bin18.fa_assembly.RAST.CDS.199_mRNA and bin18.fa_assembly.RAST.CDS.199) | -
Gly-Cys aminopeptidase | H2O + Gly-Cys ⇌ Glycine + L-Cysteine | cytosol | 3.4.11.2 | (bin18.fa_assembly.RAST.CDS.7 and bin18.fa_assembly.RAST.CDS.816_mRNA and bin18.fa_assembly.RAST.CDS.7_mRNA and bin18.fa_assembly.RAST.CDS.816) or (bin18.fa_assembly.RAST.CDS.199_mRNA and bin18.fa_assembly.RAST.CDS.199) | -
Protein synthesis (B. subtilis) | 0.760143 L-Alanine + 27.7021 H2O + 35.617 ATP + 0.437749 L-Arginine + 0.356744 L-Asparagine + 0.356744 L-Aspartate + 0.135503 L-Cysteine + 0.38947 L-Glutamine + 0.38947 L-Glutamate + 0.9066 Glycine + 0.140237 L-Histidine + 0.429905 L-Isoleucine + 0.666697 L-Leucine + 0.507799 L-Lysine + 0.227461 L-Methionine + 0.274117 L-Phenylalanine + 0.327128 L-Proline + 0.319284 L-Serine + 0.375405 L-Threonine + 0.0841142 L-Tryptophan + 0.204066 L-Tyrosine + 0.626262 L-Valine → Protein + 35.617 ADP + 35.617 Phosphate + 35.617 H+ | cytosol | - | bin18.fa_assembly.RAST.CDS.1893_mRNA and bin18.fa_assembly.RAST.CDS.1806 and bin18.fa_assembly.RAST.CDS.39_mRNA and bin18.fa_assembly.RAST.CDS.1677 and bin18.fa_assembly.RAST.CDS.1459 and bin18.fa_assembly.RAST.CDS.1019 and bin18.fa_assembly.RAST.CDS.1932_mRNA and bin18.fa_assembly.RAST.CDS.844 and bin18.fa_assembly.RAST.CDS.1932 and bin18.fa_assembly.RAST.CDS.1409_mRNA and bin18.fa_assembly.RAST.CDS.357 and bin18.fa_assembly.RAST.CDS.39 and bin18.fa_assembly.RAST.CDS.2236_mRNA and bin18.fa_assembly.RAST.CDS.2236 and bin18.fa_assembly.RAST.CDS.1401 and bin18.fa_assembly.RAST.CDS.2238_mRNA and bin18.fa_assembly.RAST.CDS.1893 and bin18.fa_assembly.RAST.CDS.2238 and bin18.fa_assembly.RAST.CDS.1401_mRNA and bin18.fa_assembly.RAST.CDS.1409 and bin18.fa_assembly.RAST.CDS.1459_mRNA and bin18.fa_assembly.RAST.CDS.1550_mRNA and bin18.fa_assembly.RAST.CDS.1353_mRNA and bin18.fa_assembly.RAST.CDS.1550 and bin18.fa_assembly.RAST.CDS.1019_mRNA and bin18.fa_assembly.RAST.CDS.755_mRNA and bin18.fa_assembly.RAST.CDS.1353 and bin18.fa_assembly.RAST.CDS.2119_mRNA and bin18.fa_assembly.RAST.CDS.755 and bin18.fa_assembly.RAST.CDS.1906 and bin18.fa_assembly.RAST.CDS.2119 | -
GramNegativeBiomass | 0.0332 DNA + 0.6256 Protein + 0.2202 mRNA + 0.00548423 CoM + 0.00548423 5-O-({[(2S)-1-{[(1S)-1-carboxylato-4-{[(1S)-1-carboxylato-4-{[(1S)-1,3-dicarboxylatopropyl]amino}-4-oxobutyl]amino}-4-oxobutyl]amino}-1-oxopropan-2-yl]oxy}phosphinato)-1-deoxy-1-(8-hydroxy-2,4-dioxo-2H-pyrimido[4,5-b]quinolin-3-id-10(4H)-yl)-D-ribitol + 0.00548423 Calomide + 0.00548423 HTP + 0.00548423 Tetrahydrofolate + 0.00548423 Acetyl-CoA + 0.00548423 CoA + 0.00548423 NAD + 0.00548423 NADH + 0.00548423 NADP + 0.00548423 NADPH + 0.00548423 Succinyl-CoA + 0.00548423 methanofuran b + 0.00548423 Putrescine + 0.00548423 Spermidine + 0.00548423 ACP + 0.0106068 2,3-bis-O-geranylgeranyl-sn-glycero-1-phosphoethanolamine + 0.0106068 (2S)-2,3-bis{[(3R,7R,11R)-3,7,11,15-tetramethylhexadecyl]oxy}propyl (1S,2R,3S,4S,5R,6R)-2,3,4,6-tetrahydroxy-5-(phosphonatooxy)cyclohexyl phosphate + 0.0106068 2,3-O-diphytanyl-sn-glycero-1-phospho-myo-inositol + 0.0106068 2,3-O-phytanyl-sn-glycero-1-phosphoethanolamine + 0.0106068 (2S,8S,12E,16E,20E)-2-azaniumyl-13,17,21,25-tetramethyl-5-oxido-8-{[(2E,6E,10E)-3,7,11,15-tetramethylhexadeca-2,6,10,14-tetraen-1-yl]oxy}-4,6,10-trioxa-5-phosphahexacosa-12,16,20,24-tetraen-1-oate 5-oxide + 0.0106068 (2S,8S,13R,17R,21R)-2-azaniumyl-13,17,21,25-tetramethyl-5-oxido-8-{[(3R,7R,11R)-3,7,11,15-tetramethylhexadecyl]oxy}-4,6,10-trioxa-5-phosphahexacosan-1-oate 5-oxide + 0.00432681 UDP-glucose + 0.00432681 UDP-galactose + 0.00432681 UDP-N-acetyl-D-galactosamine + 0.00432681 UDPglucuronate + 40 ATP + 40 H2O → 0.00548423 Dimethylbenzimidazole + 0.00548423 Cobinamide + 39.9945 ADP + 0.00548423 apo-ACP + 39.9945 Phosphate + 40 H+ + Biomass | cytosol | - | - | -
Gly-Leu aminopeptidase | H2O + Gly-Leu ⇌ Glycine + L-Leucine | cytosol | 3.4.11.2 | (bin18.fa_assembly.RAST.CDS.7 and bin18.fa_assembly.RAST.CDS.816_mRNA and bin18.fa_assembly.RAST.CDS.7_mRNA and bin18.fa_assembly.RAST.CDS.816) or (bin18.fa_assembly.RAST.CDS.199_mRNA and bin18.fa_assembly.RAST.CDS.199) | -
aminopeptidase | H2O + Gly-Met ⇌ Glycine + L-Methionine | cytosol | 3.4.13.18 | (bin18.fa_assembly.RAST.CDS.7 and bin18.fa_assembly.RAST.CDS.816_mRNA and bin18.fa_assembly.RAST.CDS.7_mRNA and bin18.fa_assembly.RAST.CDS.816) or (bin18.fa_assembly.RAST.CDS.199_mRNA and bin18.fa_assembly.RAST.CDS.199) | -
methionyl aminopeptidase | H2O + gly-asn-L ⇌ Glycine + L-Asparagine | cytosol | - | (bin18.fa_assembly.RAST.CDS.7 and bin18.fa_assembly.RAST.CDS.816_mRNA and bin18.fa_assembly.RAST.CDS.7_mRNA and bin18.fa_assembly.RAST.CDS.816) or (bin18.fa_assembly.RAST.CDS.199_mRNA and bin18.fa_assembly.RAST.CDS.199) | -
methionyl aminopeptidase | H2O + H+ + met-L-ala-L ⇌ L-Alanine + L-Methionine | cytosol | - | (bin18.fa_assembly.RAST.CDS.7 and bin18.fa_assembly.RAST.CDS.816_mRNA and bin18.fa_assembly.RAST.CDS.7_mRNA and bin18.fa_assembly.RAST.CDS.816) or (bin18.fa_assembly.RAST.CDS.199_mRNA and bin18.fa_assembly.RAST.CDS.199) | -
methionyl aminopeptidase | H2O + ala-L-Thr-L ⇌ L-Alanine + L-Threonine | cytosol | - | (bin18.fa_assembly.RAST.CDS.7 and bin18.fa_assembly.RAST.CDS.816_mRNA and bin18.fa_assembly.RAST.CDS.7_mRNA and bin18.fa_assembly.RAST.CDS.816) or (bin18.fa_assembly.RAST.CDS.199_mRNA and bin18.fa_assembly.RAST.CDS.199) | -
aminopeptidase | H2O + Ala-Gln ⇌ L-Alanine + L-Glutamine | cytosol | 3.4.13.18 | bin18.fa_assembly.RAST.CDS.199_mRNA and bin18.fa_assembly.RAST.CDS.199 | -
methionyl aminopeptidase | H2O + ala-L-glu-L ⇌ L-Glutamate + L-Alanine | cytosol | - | (bin18.fa_assembly.RAST.CDS.7 and bin18.fa_assembly.RAST.CDS.816_mRNA and bin18.fa_assembly.RAST.CDS.7_mRNA and bin18.fa_assembly.RAST.CDS.816) or (bin18.fa_assembly.RAST.CDS.199_mRNA and bin18.fa_assembly.RAST.CDS.199) | -
aminopeptidase | H2O + ala-L-asp-L ⇌ L-Alanine + L-Aspartate | cytosol | 3.4.13.18 | (bin18.fa_assembly.RAST.CDS.7 and bin18.fa_assembly.RAST.CDS.816_mRNA and bin18.fa_assembly.RAST.CDS.7_mRNA and bin18.fa_assembly.RAST.CDS.816) or (bin18.fa_assembly.RAST.CDS.199_mRNA and bin18.fa_assembly.RAST.CDS.199) | -
aminopeptidase | H2O + Ala-His ⇌ L-Alanine + L-Histidine | cytosol | 3.4.13.18 | (bin18.fa_assembly.RAST.CDS.7 and bin18.fa_assembly.RAST.CDS.816_mRNA and bin18.fa_assembly.RAST.CDS.7_mRNA and bin18.fa_assembly.RAST.CDS.816) or (bin18.fa_assembly.RAST.CDS.199_mRNA and bin18.fa_assembly.RAST.CDS.199) | -
anteisopentadecanoyl-CDPdiacylglycerol-serine O-phosphatidyltransferase | L-Serine + CDP-1,2-dianteisopentadecanoylglycerol → CMP + 2 H+ + Dianteisopentadecanoylphosphatidylserine | cytosol | 2.7.8.8 | bin18.fa_assembly.RAST.CDS.678 | -
anteisopentadecanoyl-phosphatidylserine decarboxylase | 2 H+ + Dianteisopentadecanoylphosphatidylserine → CO2 + Dianteisopentadecanoylphosphatidylethanolamine | cytosol | 4.1.1.65 | bin18.fa_assembly.RAST.CDS.677 | -
NAD kinase (dTTP) | NAD + TTP → NADP + H+ + dTDP | cytosol | 2.7.1.23 | bin18.fa_assembly.RAST.CDS.124 and bin18.fa_assembly.RAST.CDS.124_mRNA | -
palmitoyl-lipoteichoic acid synthesis (n=24), linked, N-acetylglucosamine substituted | 24 UDP-N-acetylglucosamine + Palmitoyllipoteichoic acid (n=24), linked, unsubstituted ⇌ 24 UDP + Palmitoyllipoteichoic acid (n=24), linked, N-acetyl-D-glucosamine | cytosol | 2.7.8.- | bin18.fa_assembly.RAST.CDS.1929_mRNA and bin18.fa_assembly.RAST.CDS.1929 | -
methionyl aminopeptidase | H2O + gly-pro-L → Glycine + L-Proline | cytosol | - | (bin18.fa_assembly.RAST.CDS.7 and bin18.fa_assembly.RAST.CDS.816_mRNA and bin18.fa_assembly.RAST.CDS.7_mRNA and bin18.fa_assembly.RAST.CDS.816) or (bin18.fa_assembly.RAST.CDS.199_mRNA and bin18.fa_assembly.RAST.CDS.199) | -
FACOAL150(anteiso) | ATP + CoA + fa4 → PPi + AMP + fa4coa | cytosol | 6.2.1.3 | bin18.fa_assembly.RAST.CDS.519 and bin18.fa_assembly.RAST.CDS.923 and bin18.fa_assembly.RAST.CDS.519_mRNA and bin18.fa_assembly.RAST.CDS.923_mRNA | -
anteisopentadecanoyl-CDPdiacylglycerol:sn-glycerol-3-phosphate 3-phosphatidyltransferase | Glycerol-3-phosphate + CDP-1,2-dianteisopentadecanoylglycerol ⇌ CMP + Dianteisopentadecanoylphosphatidylglycerophosphate | cytosol | 2.7.8.5 | bin18.fa_assembly.RAST.CDS.1049_mRNA and bin18.fa_assembly.RAST.CDS.1049 | -
anteisopentadecanoyl-lipoteichoic acid synthesis (n=24), linked, N-acetylglucosamine substituted | 24 UDP-N-acetylglucosamine + Anteisopentadecanoyllipoteichoic acid (n=24), linked, unsubstituted ⇌ 24 UDP + Anteisopentadecanoyllipoteichoic acid (n=24), linked, N-acetyl-D-glucosamine | cytosol | 2.7.8.- | bin18.fa_assembly.RAST.CDS.1929_mRNA and bin18.fa_assembly.RAST.CDS.1929 | -
isohexadecanoyl-CDPdiacylglycerol:sn-glycerol-3-phosphate 3-phosphatidyltransferase | Glycerol-3-phosphate + CDP-1,2-diisohexadecanoylglycerol ⇌ CMP + Diisohexadecanoylphosphatidylglycerophosphate | cytosol | 2.7.8.5 | bin18.fa_assembly.RAST.CDS.1049_mRNA and bin18.fa_assembly.RAST.CDS.1049 | -
anteisoheptadecanoyl-CDPdiacylglycerol-serine O-phosphatidyltransferase | L-Serine + CDP-1,2-dianteisoheptadecanoylglycerol → CMP + 2 H+ + Dianteisoheptadecanoylphosphatidylserine | cytosol | 2.7.8.8 | bin18.fa_assembly.RAST.CDS.678 | -
anteisoheptadecanoyl-phosphatidylserine decarboxylase | 2 H+ + Dianteisoheptadecanoylphosphatidylserine → CO2 + Dianteisoheptadecanoylphosphatidylethanolamine | cytosol | 4.1.1.65 | bin18.fa_assembly.RAST.CDS.677 | -
aminopeptidase | H2O + Ala-Leu → L-Alanine + L-Leucine | cytosol | 3.4.13.18 | (bin18.fa_assembly.RAST.CDS.7 and bin18.fa_assembly.RAST.CDS.816_mRNA and bin18.fa_assembly.RAST.CDS.7_mRNA and bin18.fa_assembly.RAST.CDS.816) or (bin18.fa_assembly.RAST.CDS.199_mRNA and bin18.fa_assembly.RAST.CDS.199) | -
Teichoic acid (glucose substituted) export | Prenol-45n teichoic acid-glucose substituted + Peptidoglycan polymer (n-1 subunits) ⇌ H+ + Undecaprenylphosphate + glycerol teichoic acid (n=45), linked, glucose substituted | cytosol | 3.6.3.40 | bin18.fa_assembly.RAST.CDS.1192 and bin18.fa_assembly.RAST.CDS.1192_mRNA | -
Teichoic acid (unsubstituted) export | Prenol-45n teichoic acid + Peptidoglycan polymer (n-1 subunits) ⇌ H+ + Undecaprenylphosphate + glycerol teichoic acid (n=45), linked, unsubstituted | cytosol | 3.6.3.40 | bin18.fa_assembly.RAST.CDS.1192 and bin18.fa_assembly.RAST.CDS.1192_mRNA | -
Teichoic acid (D-alanine substituted) export | Prenol-45n teichoic acid-alanine substituted + Peptidoglycan polymer (n-1 subunits) ⇌ H+ + Undecaprenylphosphate + glycerol teichoic acid (n=45), linked, D-ala substituted | cytosol | 3.6.3.40 | bin18.fa_assembly.RAST.CDS.1192 and bin18.fa_assembly.RAST.CDS.1192_mRNA | -
FACOAL170(anteiso) | ATP + CoA + fa12 → PPi + AMP + fa12coa | cytosol | 6.2.1.3 | bin18.fa_assembly.RAST.CDS.519 and bin18.fa_assembly.RAST.CDS.923 and bin18.fa_assembly.RAST.CDS.519_mRNA and bin18.fa_assembly.RAST.CDS.923_mRNA | -
dTDP-6-deoxy-L-mannose:NADP+ 4-oxidoreductase | NADP + GDP-L-rhamnose ⇌ NADPH + H+ + GDP-4-oxo-L-rhamnose | cytosol | 1.1.1.133 | bin18.fa_assembly.RAST.CDS.1588_mRNA and bin18.fa_assembly.RAST.CDS.1588 | -
isopentadecanoyl-lipoteichoic acid synthesis (n=24), linked, N-acetylglucosamine substituted | 24 UDP-N-acetylglucosamine + Isopentadecanoyllipoteichoic acid (n=24), linked, unsubstituted ⇌ 24 UDP + Isopentadecanoyllipoteichoic acid (n=24), linked, N-acetyl-D-glucosamine | cytosol | 2.7.8.- | bin18.fa_assembly.RAST.CDS.1929_mRNA and bin18.fa_assembly.RAST.CDS.1929 | -
DNA synthesis | 0.516638 dATP + 0.516638 dCTP + 0.516638 dGTP + 0.516638 TTP → DNA + 2.06655 PPi | cytosol | - | bin18.fa_assembly.RAST.CDS.628_mRNA and bin18.fa_assembly.RAST.CDS.1466_mRNA and bin18.fa_assembly.RAST.CDS.628 and bin18.fa_assembly.RAST.CDS.2367 and bin18.fa_assembly.RAST.CDS.1466 | -
FACOAL140(ISO) | ATP + CoA + fa1 → PPi + AMP + fa1coa | cytosol | 6.2.1.3 | bin18.fa_assembly.RAST.CDS.519 and bin18.fa_assembly.RAST.CDS.923 and bin18.fa_assembly.RAST.CDS.519_mRNA and bin18.fa_assembly.RAST.CDS.923_mRNA | -
isopentadecanoyl-CDPdiacylglycerol-serine O-phosphatidyltransferase | L-Serine + CDP-1,2-diisopentadecanoylglycerol → CMP + 2 H+ + Diisopentadecanoylphosphatidylserine | cytosol | 2.7.8.8 | bin18.fa_assembly.RAST.CDS.678 | -
isopentadecanoyl-phosphatidylserine decarboxylase | 2 H+ + Diisopentadecanoylphosphatidylserine → CO2 + Diisopentadecanoylphosphatidylethanolamine | cytosol | 4.1.1.65 | bin18.fa_assembly.RAST.CDS.677 | -
isoheptadecanoyl-CDPdiacylglycerol-serine O-phosphatidyltransferase | L-Serine + CDP-1,2-diisoheptadecanoylglycerol → CMP + 2 H+ + Diisoheptadecanoylphosphatidylserine | cytosol | 2.7.8.8 | bin18.fa_assembly.RAST.CDS.678 | -
isoheptadecanoyl-phosphatidylserine decarboxylase | 2 H+ + Diisoheptadecanoylphosphatidylserine → CO2 + Diisoheptadecanoylphosphatidylethanolamine | cytosol | 4.1.1.65 | bin18.fa_assembly.RAST.CDS.677 | -
FACOAL170(ISO) | ATP + CoA + fa11 → PPi + AMP + fa11coa | cytosol | 6.2.1.3 | bin18.fa_assembly.RAST.CDS.519 and bin18.fa_assembly.RAST.CDS.923 and bin18.fa_assembly.RAST.CDS.519_mRNA and bin18.fa_assembly.RAST.CDS.923_mRNA | -
stearoyl-lipoteichoic acid synthesis (n=24), linked, N-acetylglucosamine substituted | 24 UDP-N-acetylglucosamine + Stearoyllipoteichoic acid (n=24), linked, unsubstituted ⇌ 24 UDP + Stearoyllipoteichoic acid (n=24), linked, N-acetyl-D-glucosamine | cytosol | 2.7.8.- | bin18.fa_assembly.RAST.CDS.1929_mRNA and bin18.fa_assembly.RAST.CDS.1929 | -
FACOAL150(ISO) | ATP + CoA + fa3 → PPi + AMP + fa3coa | cytosol | 6.2.1.3 | bin18.fa_assembly.RAST.CDS.519 and bin18.fa_assembly.RAST.CDS.923 and bin18.fa_assembly.RAST.CDS.519_mRNA and bin18.fa_assembly.RAST.CDS.923_mRNA | -
anteisoheptadecanoyl-CDPdiacylglycerol:sn-glycerol-3-phosphate 3-phosphatidyltransferase | Glycerol-3-phosphate + CDP-1,2-dianteisoheptadecanoylglycerol ⇌ CMP + Dianteisoheptadecanoylphosphatidylglycerophosphate | cytosol | 2.7.8.5 | bin18.fa_assembly.RAST.CDS.1049_mRNA and bin18.fa_assembly.RAST.CDS.1049 | -
isohexadecanoyl-lipoteichoic acid synthesis (n=24), linked, N-acetylglucosamine substituted | 24 UDP-N-acetylglucosamine + Isohexadecanoyllipoteichoic acid (n=24), linked, unsubstituted ⇌ 24 UDP + Isohexadecanoyllipoteichoic acid (n=24), linked, N-acetyl-D-glucosamine | cytosol | 2.7.8.- | bin18.fa_assembly.RAST.CDS.1929_mRNA and bin18.fa_assembly.RAST.CDS.1929 | -
3-(indol-3-yl)pyruvate:ferredoxin oxidoreductase (decarboxylating,CoA-indole-acetylating) | CoA + Indolepyruvate + Oxidizedferredoxin ⇌ CO2 + S-2-(Indol-3-yl)acetyl-CoA + Reducedferredoxin | cytosol | 1.2.7.8 | bin18.fa_assembly.RAST.CDS.1117_mRNA and bin18.fa_assembly.RAST.CDS.1118 and bin18.fa_assembly.RAST.CDS.1117 and bin18.fa_assembly.RAST.CDS.1118_mRNA | -
Formylmethanofuran:(NAD) oxidoreductase | H2O + NAD + Formylmethanofuran → NADH + CO2 + Methanofuran | cytosol | 1.2.99.5 | (bin18.fa_assembly.RAST.CDS.1266 and bin18.fa_assembly.RAST.CDS.1268_mRNA and bin18.fa_assembly.RAST.CDS.1268 and bin18.fa_assembly.RAST.CDS.1266_mRNA) or (bin18.fa_assembly.RAST.CDS.1267_mRNA and bin18.fa_assembly.RAST.CDS.1267) or (bin18.fa_assembly.RAST.CDS.1269_mRNA and bin18.fa_assembly.RAST.CDS.1269) | -
isoheptadecanoyl-CDPdiacylglycerol:sn-glycerol-3-phosphate 3-phosphatidyltransferase | Glycerol-3-phosphate + CDP-1,2-diisoheptadecanoylglycerol ⇌ CMP + Diisoheptadecanoylphosphatidylglycerophosphate | cytosol | 2.7.8.5 | bin18.fa_assembly.RAST.CDS.1049_mRNA and bin18.fa_assembly.RAST.CDS.1049 | -
mRNA synthesis | 0.400316 CTP + 0.645033 GTP + 0.432248 UTP + 0.524271 ATP → mRNA + 2.00187 PPi | cytosol | - | bin18.fa_assembly.RAST.CDS.2278_mRNA and bin18.fa_assembly.RAST.CDS.1776_mRNA and bin18.fa_assembly.RAST.CDS.1776 and bin18.fa_assembly.RAST.CDS.1596 and bin18.fa_assembly.RAST.CDS.2278 and bin18.fa_assembly.RAST.CDS.1596_mRNA | -
myristoyl-lipoteichoic acid synthesis (n=24), linked, N-acetylglucosamine substituted | 24 UDP-N-acetylglucosamine + Myristoyllipoteichoic acid (n=24), linked, unsubstituted ⇌ 24 UDP + Myristoyllipoteichoic acid (n=24), linked, N-acetyl-D-glucosamine | cytosol | 2.7.8.- | bin18.fa_assembly.RAST.CDS.1929_mRNA and bin18.fa_assembly.RAST.CDS.1929 | -
isotetradecanoyl-CDPdiacylglycerol:sn-glycerol-3-phosphate 3-phosphatidyltransferase | Glycerol-3-phosphate + CDP-1,2-diisotetradecanoylglycerol ⇌ CMP + Diisotetradecanoylphosphatidylglycerophosphate | cytosol | 2.7.8.5 | bin18.fa_assembly.RAST.CDS.1049_mRNA and bin18.fa_assembly.RAST.CDS.1049 | -
isotetradecanoyl-lipoteichoic acid synthesis (n=24), linked, N-acetylglucosamine substituted | 24 UDP-N-acetylglucosamine + Isotetradecanoyllipoteichoic acid (n=24), linked, unsubstituted ⇌ 24 UDP + Isotetradecanoyllipoteichoic acid (n=24), linked, N-acetyl-D-glucosamine | cytosol | 2.7.8.- | bin18.fa_assembly.RAST.CDS.1929_mRNA and bin18.fa_assembly.RAST.CDS.1929 | -
RXN-9771 | H2O + Iminoaspartate → NH3 + Oxaloacetate | cytosol | - | bin18.fa_assembly.RAST.CDS.207 and bin18.fa_assembly.RAST.CDS.207_mRNA | -
rxn04132 | H2O + 5-Hydroxyisourate → CO2 + H+ + (R)-Allantoin | cytosol | - | - | -
rxn04133 | H2O + 5-Hydroxyisourate → CO2 + H+ + Allantoin | cytosol | - | - | -
RXN-13329 | NH3 + Glyoxalate → H2O + Iminoglycine | cytosol | - | - | -
hydrogen:ferredoxin oxidoreductase | 2 Oxidizedferredoxin + H2 → 2 H+ + 2 Reducedferredoxin | cytosol | 1.12.7.2, 1.12.99.- | - | -
pimeloyl-coa dehydrogenase | 6-Carboxyhex-2-enoyl-CoA + FADH2 → Pimeloyl-CoA + FAD + 2 H+ | cytosol | - | - | -
Uridine triphosphate:AMP phosphotransferase | AMP + UTP + H+ → ADP + UDP | cytosol | 2.7.4.10 | - | -

Genes: bin18.fa_assembly.RAST.CDS.519, bin18.fa_assembly.RAST.CDS.923, bin18.fa_assembly.RAST.CDS.519_mRNA, bin18.fa_assembly.RAST.CDS.923_mRNA, bin18.fa_assembly.RAST.CDS.678, bin18.fa_assembly.RAST.CDS.547_mRNA, bin18.fa_assembly.RAST.CDS.547, bin18.fa_assembly.RAST.CDS.1049_mRNA, bin18.fa_assembly.RAST.CDS.1049, bin18.fa_assembly.RAST.CDS.616_mRNA, bin18.fa_assembly.RAST.CDS.616, bin18.fa_assembly.RAST.CDS.7, bin18.fa_assembly.RAST.CDS.816_mRNA, bin18.fa_assembly.RAST.CDS.7_mRNA, bin18.fa_assembly.RAST.CDS.816, bin18.fa_assembly.RAST.CDS.199_mRNA, bin18.fa_assembly.RAST.CDS.199, bin18.fa_assembly.RAST.CDS.124, bin18.fa_assembly.RAST.CDS.124_mRNA, bin18.fa_assembly.RAST.CDS.1929_mRNA, bin18.fa_assembly.RAST.CDS.1929, bin18.fa_assembly.RAST.CDS.677, bin18.fa_assembly.RAST.CDS.1192, bin18.fa_assembly.RAST.CDS.1192_mRNA, bin18.fa_assembly.RAST.CDS.1893_mRNA, bin18.fa_assembly.RAST.CDS.1806, bin18.fa_assembly.RAST.CDS.39_mRNA, bin18.fa_assembly.RAST.CDS.1677, bin18.fa_assembly.RAST.CDS.1459, bin18.fa_assembly.RAST.CDS.1019, bin18.fa_assembly.RAST.CDS.1932_mRNA, bin18.fa_assembly.RAST.CDS.844, bin18.fa_assembly.RAST.CDS.1932, bin18.fa_assembly.RAST.CDS.1409_mRNA, bin18.fa_assembly.RAST.CDS.357, bin18.fa_assembly.RAST.CDS.39, bin18.fa_assembly.RAST.CDS.2236_mRNA, bin18.fa_assembly.RAST.CDS.2236, bin18.fa_assembly.RAST.CDS.1401, bin18.fa_assembly.RAST.CDS.2238_mRNA, bin18.fa_assembly.RAST.CDS.1893, bin18.fa_assembly.RAST.CDS.2238, bin18.fa_assembly.RAST.CDS.1401_mRNA, bin18.fa_assembly.RAST.CDS.1409, bin18.fa_assembly.RAST.CDS.1459_mRNA, bin18.fa_assembly.RAST.CDS.1550_mRNA, bin18.fa_assembly.RAST.CDS.1353_mRNA, bin18.fa_assembly.RAST.CDS.1550, bin18.fa_assembly.RAST.CDS.1019_mRNA, bin18.fa_assembly.RAST.CDS.755_mRNA, bin18.fa_assembly.RAST.CDS.1353, bin18.fa_assembly.RAST.CDS.2119_mRNA, bin18.fa_assembly.RAST.CDS.755, bin18.fa_assembly.RAST.CDS.1906, bin18.fa_assembly.RAST.CDS.2119, bin18.fa_assembly.RAST.CDS.1588_mRNA, bin18.fa_assembly.RAST.CDS.1588, bin18.fa_assembly.RAST.CDS.628_mRNA, bin18.fa_assembly.RAST.CDS.1466_mRNA, bin18.fa_assembly.RAST.CDS.628, bin18.fa_assembly.RAST.CDS.2367, bin18.fa_assembly.RAST.CDS.1466, bin18.fa_assembly.RAST.CDS.1117_mRNA, bin18.fa_assembly.RAST.CDS.1118, bin18.fa_assembly.RAST.CDS.1117, bin18.fa_assembly.RAST.CDS.1118_mRNA, bin18.fa_assembly.RAST.CDS.1266, bin18.fa_assembly.RAST.CDS.1268_mRNA, bin18.fa_assembly.RAST.CDS.1268, bin18.fa_assembly.RAST.CDS.1266_mRNA, bin18.fa_assembly.RAST.CDS.1267_mRNA, bin18.fa_assembly.RAST.CDS.1267, bin18.fa_assembly.RAST.CDS.1269_mRNA, bin18.fa_assembly.RAST.CDS.1269, bin18.fa_assembly.RAST.CDS.2278_mRNA, bin18.fa_assembly.RAST.CDS.1776_mRNA, bin18.fa_assembly.RAST.CDS.1776, bin18.fa_assembly.RAST.CDS.1596, bin18.fa_assembly.RAST.CDS.2278, bin18.fa_assembly.RAST.CDS.1596_mRNA, bin18.fa_assembly.RAST.CDS.207, bin18.fa_assembly.RAST.CDS.207_mRNA